Glyoxylate and dicarboxylate metabolism in Streptococcus equi subsp. equi
Subsystem of 148942.549 (emmamglass/PATHGENN), a genome-scale metabolic model of Streptococcus equi subsp. equi. It holds 3 reactions and 7 genes.
The model file names no subsystems; reactions are grouped by the subsystem or pathway that their identifiers have in BiGG, VMH, KEGG or MetaCyc, so a group may be only a fragment of its pathway.
Gene identifiers with a prefix, such as sez:Sez_0688, appear to be sequence matches in KEGG and can belong to other species.

- 4-Hydroxy-2-oxoglutarate <-> Pyruvate + Glyoxalate in the cytosol. 2-Keto-4-Hydroxyglutaric Aldolase (EC 4.1.3.16, 4.1.3.42), encoded by sez:Sez_0688 or sezo:SeseC_01682.
- 2-Phosphoglycolate + H2O -> Glycolate + Phosphate in the cytosol. Phosphoglycolate Phosphatase, Glyoxysomal (EC 3.1.3.18), encoded by sagi:MSA_8460 or sez:Sez_1935 or orn:DV701_13055 or spet:CEP67_09565.
- NAD + Glycine + Tetrahydrofolate <-> NADH + CO2 + NH3 + 5-10-Methylenetetrahydrofolate in the cytosol. Aminomethyltransferase (EC 1.4.4.2, 1.8.1.4, 2.1.2.10), encoded by sezo:SeseC_01576.

Genes: sez:Sez_0688, sezo:SeseC_01682, sagi:MSA_8460, sez:Sez_1935, orn:DV701_13055, spet:CEP67_09565, sezo:SeseC_01576